One subsystem of SRR9220459.asm1 (Gibbons-Lab/2021_microbiome_course_data), a genome-scale metabolic model of an organism or community that the file does not name: 4 reactions and 4 genes.
The model file names no subsystems; reactions are grouped by the subsystem or pathway that their identifiers have in BiGG, VMH, KEGG or MetaCyc, so a group may be only a fragment of its pathway.

- 4 Acetamidobutanoate + H2O -> 4-Aminobutanoate + Acetate in the cytosol. 4 acetamidobutyrate deacetylase (EC 3.5.1.63), no gene assigned.
- Acetamide + H2O -> Acetate + Ammonium in the cytosol. Amidase (EC 3.5.1.4), encoded by k141_262_33 or k141_64_16.
- Choline + Nicotinamide adenine dinucleotide -> Betaine aldehyde + H+ + Nicotinamide adenine dinucleotide - reduced in the cytosol. Choline dehydrogenase (EC 1.1.1.1), encoded by k141_300_33 or k141_454_66.
- H+ + Ammonium hydroxide <-> H2O + Ammonium in the cytosol. NH4OH dissociation, no gene assigned.

Subsystem: Other Amino Acid Metabolism